A KEGG organism pathway
Organism: Prescottella equi (Prokaryotes > Bacteria > Actinomycetota > Prescottella) (part 6 of 9)
Genes are placed on KEGG's reference pathway by orthology. The organism may not use every step.

Further reactions:
- 2-Hydroxy-5-methyl-cis,cis-muconic semialdehyde <=> 2-Hydroxy-5-methyl-cis,cis-muconate. 2-Hydroxy-5-methyl-cis,cis-muconic semialdehyde + NAD+ + H2O <=> 2-Hydroxy-5-methyl-cis,cis-muconate + NADH + H+ (R05353, EC 1.2.1.85). Catalysed by aminomuconate-semialdehyde/2-hydroxymuconate-6-semialdehyde dehydrogenase: amnC.
- 2-Oxo-5-methyl-cis-muconate <=> 2-Hydroxy-cis-hex-2,4-dienoate. 2-Oxo-5-methyl-cis-muconate <=> 2-Hydroxy-cis-hex-2,4-dienoate + CO2 (R05374, EC 4.1.1.77). Catalysed by 2-oxo-3-hexenedioate decarboxylase: amnD.
- OPC8-CoA <=> trans-2-Enoyl-OPC8-CoA. OPC8-CoA + FAD <=> trans-2-Enoyl-OPC8-CoA + FADH2 (R07888, EC 1.3.3.6). Catalysed by acyl-CoA oxidase: REQ_37470.
- 3-Oxo-OPC8-CoA <=> OPC6-CoA. OPC6-CoA + Acetyl-CoA <=> CoA + 3-Oxo-OPC8-CoA (R07891, EC 2.3.1.16). Catalysed by acetyl-CoA acyltransferase: REQ_07060, REQ_07230, REQ_07320, REQ_14930, REQ_20530, REQ_42640, REQ_43680, REQ_43700.
- OPC6-CoA <=> trans-2-Enoyl-OPC6-CoA. OPC6-CoA + FAD <=> trans-2-Enoyl-OPC6-CoA + FADH2 (R07892, EC 1.3.3.6). Catalysed by acyl-CoA oxidase: REQ_37470.
- 3-Oxo-OPC6-CoA <=> OPC4-CoA. OPC4-CoA + Acetyl-CoA <=> CoA + 3-Oxo-OPC6-CoA (R07895, EC 2.3.1.16). Catalysed by acetyl-CoA acyltransferase: REQ_07060, REQ_07230, REQ_07320, REQ_14930, REQ_20530, REQ_42640, REQ_43680, REQ_43700.
- OPC4-CoA <=> trans-2-Enoyl-OPC4-CoA. OPC4-CoA + FAD <=> trans-2-Enoyl-OPC4-CoA + FADH2 (R07896, EC 1.3.3.6). Catalysed by acyl-CoA oxidase: REQ_37470.
- 3-Oxo-OPC4-CoA <=> (+)-7-Isojasmonic acid CoA. (+)-7-Isojasmonic acid CoA + Acetyl-CoA <=> CoA + 3-Oxo-OPC4-CoA (R07899, EC 2.3.1.16). Catalysed by acetyl-CoA acyltransferase: REQ_07060, REQ_07230, REQ_07320, REQ_14930, REQ_20530, REQ_42640, REQ_43680, REQ_43700.
- (2S)-Ethylmalonyl-CoA <=> (2R)-Ethylmalonyl-CoA (R09979, EC 5.1.99.1). Catalysed by methylmalonyl-CoA/ethylmalonyl-CoA epimerase: REQ_17690.
- 2-Oxoglutarate <=> L-Glutamate. L-Glutamate + NADP+ + H2O <=> 2-Oxoglutarate + Ammonia + NADPH + H+ (R00248, EC 1.4.1.13, 1.4.1.4). Catalysed by glutamate dehydrogenase (NADP+): REQ_30510; glutamate synthase (NADPH) large chain: gltA1 (REQ_00440), gltA2 (REQ_25340); glutamate synthase (NADPH) small chain: gltB1 (REQ_00450), gltB2 (REQ_25330).
- D-Erythrose 4-phosphate + Glycerone phosphate <=> Sedoheptulose 1,7-bisphosphate. Sedoheptulose 1,7-bisphosphate <=> Glycerone phosphate + D-Erythrose 4-phosphate (R01829, EC 4.1.2.13). Catalysed by fructose-bisphosphate aldolase, class II: fba.
- 5'-Methylthioadenosine <=> 5-Methylthio-D-ribose. 5'-Methylthioadenosine + H2O <=> Adenine + 5-Methylthio-D-ribose (R01401, EC 3.2.2.9). Catalysed by adenosylhomocysteine nucleosidase: REQ_32160.
- 5'-Methylthioadenosine <=> S-Methyl-5-thio-D-ribose 1-phosphate. 5'-Methylthioadenosine + Orthophosphate <=> Adenine + S-Methyl-5-thio-D-ribose 1-phosphate (R01402, EC 2.4.2.28). Catalysed by purine-nucleoside/S-methyl-5'-thioadenosine phosphorylase / adenosine deaminase: REQ_27750.
- Dolichyl phosphate D-mannose + [Protein]-L-serine <=> (Man)1 (Ser/Thr)1. Dolichyl phosphate D-mannose + [Protein]-L-serine <=> Dolichyl phosphate + G13027 (R07620, EC 2.4.1.109). Catalysed by dolichyl-phosphate-mannose-protein mannosyltransferase: REQ_11950.
- 5-Aminopentanoate <=> 5-Oxopentanoate. 5-Aminopentanoate + 2-Oxoglutarate <=> 5-Oxopentanoate + L-Glutamate (R02274, EC 2.6.1.48). Catalysed by 4-aminobutyrate aminotransferase / (S)-3-amino-2-methylpropionate transaminase / 5-aminovalerate transaminase: gabT.
- 5-Oxopentanoate <=> Glutarate. 5-Oxopentanoate + NAD+ + H2O <=> Glutarate + NADH + H+ (R02401, EC 1.2.1.20). Catalysed by succinate-semialdehyde dehydrogenase / glutarate-semialdehyde dehydrogenase: REQ_01020, REQ_11300, REQ_18860, REQ_25060, REQ_45830.
- Glutaryl-CoA <=> Crotonoyl-CoA. Glutaryl-CoA + Electron-transferring flavoprotein <=> Crotonoyl-CoA + Reduced electron-transferring flavoprotein + CO2 (R02488, EC 1.3.8.6). Catalysed by glutaryl-CoA dehydrogenase: REQ_03270.
- L-2-Aminoadipate 6-semialdehyde <=> L-2-Aminoadipate (R13037). Catalysed by L-aminoadipate-semialdehyde dehydrogenase: REQ_34000.
- L-2-Aminoadipate <=> 2-Oxoadipate. L-2-Aminoadipate + 2-Oxoglutarate <=> 2-Oxoadipate + L-Glutamate (R01939, EC 2.6.1.39). Catalysed by 2-aminoadipate transaminase: REQ_34140.
- D-Glycerate <=> 2-Phospho-D-glycerate. D-Glycerate + ATP <=> 2-Phospho-D-glycerate + ADP (R08572, EC 2.7.1.165). Catalysed by glycerate 2-kinase: REQ_28330.
- 2-Phosphoglycolate <=> Glycolate. 2-Phosphoglycolate + H2O <=> Glycolate + Orthophosphate (R01334, EC 3.1.3.18). Catalysed by phosphoglycolate phosphatase: REQ_28790.
- Glycolate + Oxygen <=> Glyoxylate + Hydrogen peroxide (R00475, EC 1.1.3.15). Catalysed by glycolate dehydrogenase FAD-linked subunit: REQ_16710, REQ_42000.
- Glyoxylate + L-Glutamate <=> 2-Oxoglutarate + Glycine. Glycine + 2-Oxoglutarate <=> Glyoxylate + L-Glutamate (R00372, EC 2.6.1.-). Catalysed by 2-aminoadipate transaminase: REQ_34140.
- Glyoxylate <=> Glycine. L-Alanine + Glyoxylate <=> Pyruvate + Glycine (R00369, EC 2.6.1.-). Catalysed by 2-aminoadipate transaminase: REQ_34140.
- 3-Ketoglutaryl-[acp] methyl ester <=> 3-Hydroxyglutaryl-[acp] methyl ester. 3-Ketoglutaryl-[acp] methyl ester + NADPH + H+ <=> 3-Hydroxyglutaryl-[acp] methyl ester + NADP+ (R10116, EC 1.1.1.100). Catalysed by 3-oxoacyl-[acyl-carrier protein] reductase: REQ_41020, REQ_43140, REQ_44070, REQ_46380.
- 3-Ketopimeloyl-[acp] methyl ester <=> 3-Hydroxypimeloyl-[acp] methyl ester. 3-Ketopimeloyl-[acp] methyl ester + NADPH + H+ <=> 3-Hydroxypimeloyl-[acp] methyl ester + NADP+ (R10120, EC 1.1.1.100). Catalysed by 3-oxoacyl-[acyl-carrier protein] reductase: REQ_41020, REQ_43140, REQ_44070, REQ_46380.
- D-Ribulose 1-phosphate <=> Glycerone phosphate. D-Ribulose 1-phosphate <=> Glycerone phosphate + Glycolaldehyde (R12696, EC 4.1.2.17). Catalysed by L-fuculose-phosphate aldolase: REQ_03610, REQ_06410.
- 2-Methoxy-6-all-trans-polyprenyl-1,4-benzoquinol <=> 5-Methoxy-2-methyl-3-(all-trans-polyprenyl)benzene-1,4-diol. S-Adenosyl-L-methionine + 2-Methoxy-6-all-trans-polyprenyl-1,4-benzoquinol <=> S-Adenosyl-L-homocysteine + 5-Methoxy-2-methyl-3-(all-trans-polyprenyl)benzene-1,4-diol (R09737, EC 2.1.1.201). Catalysed by demethylmenaquinone methyltransferase / 2-methoxy-6-polyprenyl-1,4-benzoquinol methylase: ubiE.
- UDP-glucose <=> UDP-glucuronate. UDP-glucose + H2O + 2 NAD+ <=> UDP-glucuronate + 2 NADH + 2 H+ (R00286, EC 1.1.1.22). Catalysed by UDPglucose 6-dehydrogenase: REQ_25580, REQ_40650.
- 4-Methylbenzyl alcohol <=> p-Tolualdehyde. 4-Methylbenzyl alcohol + NAD+ <=> p-Tolualdehyde + NADH + H+ (R05282, EC 1.1.1.90). Catalysed by aryl-alcohol dehydrogenase: REQ_04010.
- 2-Methylbenzyl alcohol <=> 2-Methylbenzaldehyde. 2-Methylbenzyl alcohol + NAD+ <=> 2-Methylbenzaldehyde + NADH + H+ (R05348, EC 1.1.1.90). Catalysed by aryl-alcohol dehydrogenase: REQ_04010.
- 3-Methylbenzyl alcohol <=> 3-Methylbenzaldehyde. 3-Methylbenzyl alcohol + NAD+ <=> 3-Methylbenzaldehyde + NADH + H+ (R05347, EC 1.1.1.90). Catalysed by aryl-alcohol dehydrogenase: REQ_04010.
- 2-(1,2-Epoxy-1,2-dihydrophenyl)acetyl-CoA <=> 2-Oxepin-2(3H)-ylideneacetyl-CoA (R09837, EC 5.3.3.18). Catalysed by 2-(1,2-epoxy-1,2-dihydrophenyl)acetyl-CoA isomerase: REQ_31210.
- 3-Oxo-5,6-dehydrosuberyl-CoA <=> 5-Carboxy-2-pentenoyl-CoA. 3-Oxo-5,6-dehydrosuberyl-CoA + CoA <=> 5-Carboxy-2-pentenoyl-CoA + Acetyl-CoA (R09839, EC 2.3.1.223). Catalysed by 2-(1,2-epoxy-1,2-dihydrophenyl)acetyl-CoA isomerase: REQ_31210.
- 5-Carboxy-2-pentenoyl-CoA <=> (3S)-3-Hydroxyadipyl-CoA. 5-Carboxy-2-pentenoyl-CoA + H2O <=> (3S)-3-Hydroxyadipyl-CoA (R06942, EC 4.2.1.17). Catalysed by enoyl-CoA hydratase: REQ_14300, REQ_17200, REQ_31830; 3-hydroxyacyl-CoA dehydrogenase / enoyl-CoA hydratase / 3-hydroxybutyryl-CoA epimerase: REQ_03780.
- (3S)-3-Hydroxyadipyl-CoA <=> 3-Oxoadipyl-CoA. (3S)-3-Hydroxyadipyl-CoA + NAD+ <=> 3-Oxoadipyl-CoA + NADH + H+ (R06941, EC 1.1.1.157, 1.1.1.35). Catalysed by 3-hydroxybutyryl-CoA dehydrogenase: REQ_14250, REQ_38280, REQ_42700; 3-hydroxyacyl-CoA dehydrogenase / enoyl-CoA hydratase / 3-hydroxybutyryl-CoA epimerase: REQ_03780.
- 3-Oxoadipyl-CoA <=> Succinyl-CoA. Succinyl-CoA + Acetyl-CoA <=> CoA + 3-Oxoadipyl-CoA (R00829, EC 2.3.1.16). Catalysed by acetyl-CoA acyltransferase: REQ_07060, REQ_07230, REQ_07320, REQ_14930, REQ_20530, REQ_42640, REQ_43680, REQ_43700.
- 3,4-Dihydroxy-L-phenylalanine <=> 4,5-seco-Dopa. 3,4-Dihydroxy-L-phenylalanine + Oxygen <=> 4,5-seco-Dopa (R08836, EC 1.13.11.-). Catalysed by 4,5-DOPA dioxygenase extradiol: REQ_25430.
- 3-Hydroxyanthranilate <=> 2-Amino-3-carboxymuconate semialdehyde. 3-Hydroxyanthranilate + Oxygen <=> 2-Amino-3-carboxymuconate semialdehyde (R02665, EC 1.13.11.6). Catalysed by 3-hydroxyanthranilate 3,4-dioxygenase: REQ_05070.
- Pyruvate <=> L-Alanine. L-Alanine + 2-Oxoglutarate <=> Pyruvate + L-Glutamate (R00258, EC 2.6.1.2). Catalysed by alanine-synthesizing transaminase: REQ_40510.
- (6Z,9Z,12Z,15Z,18Z,21Z)-Tetracosahexaenoyl-CoA => (2E,6Z,9Z,12Z,15Z,18Z,21Z)-Tetracosaheptaenoyl-CoA. (6Z,9Z,12Z,15Z,18Z,21Z)-Tetracosahexaenoyl-CoA + Oxygen <=> (2E,6Z,9Z,12Z,15Z,18Z,21Z)-Tetracosaheptaenoyl-CoA + Hydrogen peroxide (R07934, EC 1.3.3.6). Catalysed by acyl-CoA oxidase: REQ_37470.
- (6Z,9Z,12Z,15Z,18Z)-Tetracosapentaenoyl-CoA => (2E,6Z,9Z,12Z,15Z,18Z)-Tetracosahexaenoyl-CoA. (6Z,9Z,12Z,15Z,18Z)-Tetracosapentaenoyl-CoA + Oxygen <=> (2E,6Z,9Z,12Z,15Z,18Z)-Tetracosahexaenoyl-CoA + Hydrogen peroxide (R07950, EC 1.3.3.6). Catalysed by acyl-CoA oxidase: REQ_37470.
- Anthraniloyl-CoA <=> 2-Methylquinolin-4-ol. Anthraniloyl-CoA + 2 Malonyl-CoA <=> 2-Methylquinolin-4-ol + 3 CO2 + 3 CoA (R12049, EC 2.3.1.-). Catalysed by acyl carrier protein: REQ_28960.
- Indoleglycerol phosphate <=> Indole. Indoleglycerol phosphate <=> Indole + D-Glyceraldehyde 3-phosphate (R02340, EC 4.2.1.20). Catalysed by tryptophan synthase alpha chain: trpA; tryptophan synthase beta chain: trpB; tryptophan synthase beta chain: trpB.
- Nitric oxide <=> Nitrous oxide. 2 Nitric oxide + 2 Ferrocytochrome c + 2 H+ <=> Nitrous oxide + 2 Ferricytochrome c + H2O (R00294, EC 1.7.2.5). Catalysed by nitric oxide reductase subunit B: REQ_03280.
- Acetate <=> Acetyl-CoA. ATP + Acetate + CoA <=> AMP + Diphosphate + Acetyl-CoA (R00235, EC 6.2.1.1). Catalysed by acetyl-CoA synthetase: REQ_05280, REQ_18470.
- 2-Amino-3-carboxymuconate semialdehyde <=> 2-Aminomuconate semialdehyde. 2-Amino-3-carboxymuconate semialdehyde <=> 2-Aminomuconate semialdehyde + CO2 (R04323, EC 4.1.1.45). Catalysed by aminocarboxymuconate-semialdehyde decarboxylase: REQ_05080.
- 2-Aminomuconate semialdehyde <=> 2-Aminomuconate. 2-Aminomuconate semialdehyde + NAD+ + H2O <=> 2-Aminomuconate + H+ + NADH (R03889, EC 1.2.1.32). Catalysed by aminomuconate-semialdehyde/2-hydroxymuconate-6-semialdehyde dehydrogenase: amnC.
- 5,10-Methylenetetrahydrofolate <=> 5-Methyltetrahydrofolate. 5-Methyltetrahydrofolate + NAD+ <=> 5,10-Methylenetetrahydrofolate + NADH + H+ (R07168, EC 1.5.1.54). Catalysed by methylenetetrahydrofolate reductase (NADH): REQ_27970.
- 2-Oxo-3-hydroxy-4-phosphobutanoate <=> O-Phospho-4-hydroxy-L-threonine. O-Phospho-4-hydroxy-L-threonine + 2-Oxoglutarate <=> 2-Oxo-3-hydroxy-4-phosphobutanoate + L-Glutamate (R05085, EC 2.6.1.52). Catalysed by phosphoserine aminotransferase: serC.
- Pyridoxine phosphate <=> Pyridoxal phosphate. Pyridoxine phosphate + Oxygen <=> Hydrogen peroxide + Pyridoxal phosphate (R00278, EC 1.4.3.5). Catalysed by pyridoxamine 5'-phosphate oxidase: pdxH (REQ_09890), REQ_12220.
- L-4-Hydroxyphenylglycine + L-Arginine + L-Serine <=> Nocardicin G. 5 ATP + 3 L-4-Hydroxyphenylglycine + L-Arginine + L-Serine + H2O <=> 5 AMP + 5 Diphosphate + Nocardicin G + L-4-Hydroxyphenylglycyl-L-arginine (R10880). Catalysed by MbtH protein: REQ_07650, REQ_23800.
- Thiamin monophosphate <=> Thiamine. Thiamin monophosphate + H2O <=> Thiamine + Orthophosphate (R02135, EC 3.1.3.100). Catalysed by ribosome biogenesis GTPase / thiamine phosphate phosphatase: REQ_32820, REQ_33200.
- 17alpha-Hydroxyprogesterone <=> 5alpha-Pregnan-17alpha-ol-3,20-dione. 5alpha-Pregnan-17alpha-ol-3,20-dione + NADP+ <=> 17alpha-Hydroxyprogesterone + NADPH + H+ (R13215, EC 1.3.1.22). Catalysed by 3-oxo-5-alpha-steroid 4-dehydrogenase 1: REQ_08000.
- 2-trans,6-trans-Farnesal <=> Farnesoic acid. 2-trans,6-trans-Farnesal + NAD+ + H2O <=> Farnesoic acid + NADH + H+ (R08146, EC 1.2.1.3). Catalysed by aldehyde dehydrogenase (NAD+): REQ_13770, REQ_36910, REQ_41210.
- 5-Hydroxy-2-oxo-4-ureido-2,5-dihydro-1H-imidazole-5-carboxylate <=> (S)-Allantoin. 5-Hydroxy-2-oxo-4-ureido-2,5-dihydro-1H-imidazole-5-carboxylate <=> (S)-Allantoin + CO2 (R06604, EC 4.1.1.97). Catalysed by 2-oxo-4-hydroxy-4-carboxy-5-ureidoimidazoline decarboxylase: REQ_05690.
- L-Threonine <=> 2-Oxobutanoate. L-Threonine <=> 2-Oxobutanoate + Ammonia (R00996, EC 4.3.1.19). Catalysed by threonine dehydratase: REQ_27520.
- S-Adenosyl-L-homocysteine <=> S-Ribosyl-L-homocysteine. S-Adenosyl-L-homocysteine + H2O <=> S-Ribosyl-L-homocysteine + Adenine (R00194, EC 3.2.2.9). Catalysed by adenosylhomocysteine nucleosidase: REQ_32160.
- Ammonia <=> L-Glutamine. ATP + L-Glutamate + Ammonia <=> ADP + Orthophosphate + L-Glutamine (R00253, EC 6.3.1.2). Catalysed by glutamine synthetase: glnA1 (REQ_28480), glnA2 (REQ_28630), REQ_39480, REQ_42780, REQ_45740.
- (2R)-3-Sulfolactate <=> 3-Sulfopyruvate. (2R)-3-Sulfolactate + NAD+ <=> 3-Sulfopyruvate + NADH + H+ (R07136, EC 1.1.1.37). Catalysed by malate dehydrogenase: REQ_21010.
- Propanoyl-CoA <=> Propenoyl-CoA. Propanoyl-CoA + Oxygen <=> Propenoyl-CoA + Hydrogen peroxide (R12356, EC 1.3.3.6). Catalysed by acyl-CoA oxidase: REQ_37470.
- 3-Oxopropanoate <=> Acetyl-CoA. 3-Oxopropanoate + CoA + NAD+ <=> Acetyl-CoA + CO2 + NADH + H+ (R00705, EC 1.2.1.18, 1.2.1.27). Catalysed by malonate-semialdehyde dehydrogenase (acetylating) / methylmalonate-semialdehyde dehydrogenase: REQ_01100, mmsA (REQ_17150).
- 3-Oxopropanoate <=> Acetyl-CoA. 3-Oxopropanoate + CoA + NADP+ <=> Acetyl-CoA + CO2 + NADPH + H+ (R00706, EC 1.2.1.18). Catalysed by malonate-semialdehyde dehydrogenase (acetylating) / methylmalonate-semialdehyde dehydrogenase: REQ_01100, mmsA.
- N-Acylsphingosine <=> Sphingosine. N-Acylsphingosine + H2O <=> Fatty acid + Sphingosine (R01494, EC 3.5.1.23). Catalysed by neutral ceramidase: REQ_06850.
- 2-Hydroxycyclohexane-1-carbonyl-CoA <=> 2-Oxocyclohexane-1-carbonyl-CoA. 2-Hydroxycyclohexane-1-carbonyl-CoA + NAD+ <=> 2-Oxocyclohexane-1-carbonyl-CoA + NADH + H+ (R05582, EC 1.1.1.-). Catalysed by 2-hydroxycyclohexanecarboxyl-CoA dehydrogenase: REQ_46890.
- Acetyl-CoA <=> Acetyl-[acyl-carrier protein]. Acetyl-CoA + Acyl-carrier protein <=> CoA + Acetyl-[acyl-carrier protein] (R01624, EC 2.3.1.-). Catalysed by fatty acid synthase, bacteria type: REQ_30820.
- L-Serine <=> Pyruvate. L-Serine <=> Pyruvate + Ammonia (R00220, EC 4.3.1.19). Catalysed by threonine dehydratase: REQ_27520.
- 3-Aminopropanal <=> beta-Alanine. 3-Aminopropanal + NAD+ + H2O <=> beta-Alanine + NADH + H+ (R00904, EC 1.2.1.3). Catalysed by aldehyde dehydrogenase (NAD+): REQ_13770, REQ_36910, REQ_41210.
- 8-Amino-7-(carboxyamino)nonanoate <=> Dethiobiotin. 8-Amino-7-(carboxyamino)nonanoate + ATP <=> Dethiobiotin + ADP + Orthophosphate (R12934, EC 6.3.3.3). Catalysed by dethiobiotin synthetase: bioD.
- CDP-4-dehydro-6-deoxy-D-glucose <=> CDP-4-dehydro-3,6-dideoxy-D-glucose. CDP-4-dehydro-3,6-dideoxy-D-glucose + NAD+ + H2O <=> CDP-4-dehydro-6-deoxy-D-glucose + NADH + H+ (R03391, EC 1.17.1.1). Catalysed by CDP-4-dehydro-6-deoxyglucose reductase, E1: REQ_06610, REQ_15400.
- CDP-4-dehydro-6-deoxy-D-glucose <=> CDP-4-dehydro-3,6-dideoxy-D-glucose. CDP-4-dehydro-3,6-dideoxy-D-glucose + NADP+ + H2O <=> CDP-4-dehydro-6-deoxy-D-glucose + NADPH + H+ (R03392, EC 1.17.1.1). Catalysed by CDP-4-dehydro-6-deoxyglucose reductase, E1: REQ_06610, REQ_15400.
- Testosterone <=> Dihydrotestosterone. Dihydrotestosterone + NADP+ <=> Testosterone + NADPH + H+ (R02497, EC 1.3.1.22). Catalysed by 3-oxo-5-alpha-steroid 4-dehydrogenase 1: REQ_08000.
- 1D-myo-Inositol 3-phosphate <=> myo-Inositol. 1D-myo-Inositol 3-phosphate + H2O <=> myo-Inositol + Orthophosphate (R01187, EC 3.1.3.25). Catalysed by myo-inositol-1(or 4)-monophosphatase: REQ_20290, REQ_26710.
- sn-Glycerol 3-phosphate <=> 1-Acyl-sn-glycerol 3-phosphate. sn-Glycerol 3-phosphate + Acyl-CoA <=> 1-Acyl-sn-glycerol 3-phosphate + CoA (R00851, EC 2.3.1.15). Catalysed by glycerol-3-phosphate O-acyltransferase: REQ_16780.
- 1-Acyl-sn-glycerol 3-phosphate <=> Phosphatidate. Phosphatidate + CoA <=> 1-Acyl-sn-glycerol 3-phosphate + Acyl-CoA (R02241, EC 2.3.1.51). Catalysed by 1-acyl-sn-glycerol-3-phosphate acyltransferase: REQ_28080.
- 1,2-Diacyl-sn-glycerol <=> Triacylglycerol. Triacylglycerol + CoA <=> 1,2-Diacyl-sn-glycerol + Acyl-CoA (R02251, EC 2.3.1.20). Catalysed by wax synthase / diacylglycerol O-acyltransferase: REQ_01690, REQ_16790, REQ_20560, REQ_33280, REQ_40870; diacylglycerol O-acyltransferase / trehalose O-mycolyltransferase / mycolyltransferase Ag85: REQ_01990, REQ_08890, REQ_09940, REQ_12940, REQ_15690, REQ_20840, REQ_32810, REQ_38570, REQ_39250, REQ_43790.
- 2,5-Dioxopentanoate <=> 2-Oxoglutarate. 2,5-Dioxopentanoate + NADP+ + H2O <=> 2-Oxoglutarate + NADPH + H+ (R00264, EC 1.2.1.3). Catalysed by aldehyde dehydrogenase (NAD+): REQ_13770, REQ_36910, REQ_41210.
- Sedoheptulose 7-phosphate <=> D-glycero-alpha-D-manno-Heptose 7-phosphate (R09769, EC 5.3.1.28). Catalysed by D-sedoheptulose 7-phosphate isomerase: REQ_25620, REQ_41700.
- delta-Carotene <=> alpha-Carotene (R06962, EC 5.5.1.19). Catalysed by lycopene beta-cyclase: REQ_22360.
- Prephenate <=> 3-(4-Hydroxyphenyl)pyruvate. Prephenate + NAD+ <=> 3-(4-Hydroxyphenyl)pyruvate + CO2 + NADH + H+ (R01728, EC 1.3.1.12). Catalysed by prephenate dehydrogenase: REQ_02960.
- 1-Acylglycerol <=> Glycerol. 1-Acylglycerol + H2O <=> Glycerol + Fatty acid (R01351, EC 3.1.1.23). Catalysed by acylglycerol lipase: REQ_42200.
- Benzyl alcohol <=> Benzaldehyde. Benzyl alcohol + NAD+ <=> Benzaldehyde + NADH + H+ (R01763, EC 1.1.1.90). Catalysed by aryl-alcohol dehydrogenase: REQ_04010.
- L-Arogenate <=> L-Phenylalanine. L-Arogenate <=> L-Phenylalanine + H2O + CO2 (R00691, EC 4.2.1.51). Catalysed by prephenate dehydratase: REQ_01720.
- L-Glutamate 5-semialdehyde <=> L-Glutamate. L-Glutamate 5-semialdehyde + NADP+ + H2O <=> L-Glutamate + NADPH + H+ (R13148, EC 1.2.1.88). Catalysed by 1-pyrroline-5-carboxylate dehydrogenase: REQ_14220.
- Sphingosine 1-phosphate <=> Ethanolamine phosphate. Sphingosine 1-phosphate <=> Ethanolamine phosphate + Hexadecenal (R06516, EC 4.1.2.27). Catalysed by sphinganine-1-phosphate aldolase: REQ_04780.
- Betaine aldehyde <=> Betaine. Betaine aldehyde + NAD+ + H2O <=> Betaine + NADH + 2 H+ (R02565, EC 1.2.1.8). Catalysed by betaine-aldehyde dehydrogenase: REQ_21140.
- Betaine aldehyde <=> Betaine. Betaine aldehyde + NADP+ + H2O <=> Betaine + NADPH + 2 H+ (R02566, EC 1.2.1.8). Catalysed by betaine-aldehyde dehydrogenase: REQ_21140.
- Hexadecanoic acid <=> Palmitoyl-CoA. ATP + Hexadecanoic acid + CoA <=> AMP + Palmitoyl-CoA + Diphosphate (R01280, EC 6.2.1.3). Catalysed by long-chain-fatty-acid---CoA ligase: REQ_00940, REQ_10730, REQ_15010, REQ_15780, REQ_21330, REQ_28140, REQ_43010.
- Ubiquinone + NADH + H+ => Ubiquinol + NAD+. Ubiquinone + NADH + H+ + 4 H+ <=> Ubiquinol + NAD+ + 4 H+ (R11945, EC 7.1.1.2). Catalysed by NADH-quinone oxidoreductase subunit A: nuoA (REQ_18940); NADH-quinone oxidoreductase subunit B: nuoB (REQ_18950); NADH-quinone oxidoreductase subunit C: nuoC (REQ_18960); NADH-quinone oxidoreductase subunit D: nuoD (REQ_18970); NADH-quinone oxidoreductase subunit F: nuoF (REQ_18980); NADH-quinone oxidoreductase subunit G: nuoG (REQ_18990); NADH-quinone oxidoreductase subunit H: nuoH (REQ_19000); NADH-quinone oxidoreductase subunit I: nuoI (REQ_19010); NADH-quinone oxidoreductase subunit J: nuoJ (REQ_19020); NADH-quinone oxidoreductase subunit K: nuoK (REQ_19030); NADH-quinone oxidoreductase subunit L: nuoL (REQ_19040); NADH-quinone oxidoreductase subunit M: nuoM (REQ_19050); NADH-quinone oxidoreductase subunit N: nuoN (REQ_19060).
- D-Ribose 5-phosphate <=> 5-Phospho-alpha-D-ribose 1-diphosphate. ATP + D-Ribose 5-phosphate <=> AMP + 5-Phospho-alpha-D-ribose 1-diphosphate (R01049, EC 2.7.6.1). Catalysed by ribose-phosphate pyrophosphokinase: prsA (REQ_12530).
- D-Ribose 5-phosphate + D-Glyceraldehyde 3-phosphate + L-Glutamine <=> Pyridoxal phosphate. D-Ribose 5-phosphate + D-Glyceraldehyde 3-phosphate + L-Glutamine <=> Pyridoxal phosphate + L-Glutamate + 3 H2O + Orthophosphate (R10089, EC 4.3.3.6). Catalysed by pyridoxal 5'-phosphate synthase pdxS subunit: REQ_15380, REQ_20810; pyridoxal 5'-phosphate synthase pdxT subunit: REQ_20830.
- 2-Oxoadipate <=> Glutaryl-CoA. 2-Oxoadipate + CoA + NAD+ <=> Glutaryl-CoA + CO2 + NADH + H+ (R01933, EC 1.2.1.-). Catalysed by dihydrolipoyl dehydrogenase: REQ_38520.
- Malonyl-[acyl-carrier protein] + Hexadecanoyl-[acp] <=> 3-Oxostearoyl-[acp]. Hexadecanoyl-[acp] + Malonyl-[acyl-carrier protein] <=> 3-Oxostearoyl-[acp] + Acyl-carrier protein + CO2 (R07762, EC 2.3.1.-). Catalysed by fatty acid synthase, bacteria type: REQ_30820.
- 3-Oxostearoyl-[acp] <=> (3R)-3-Hydroxyoctadecanoyl-[acyl-carrier protein]. 3-Oxostearoyl-[acp] + NADPH + H+ <=> (3R)-3-Hydroxyoctadecanoyl-[acyl-carrier protein] + NADP+ (R07763, EC 1.1.1.100, 2.3.1.-). Catalysed by 3-oxoacyl-[acyl-carrier protein] reductase: REQ_41020, REQ_43140, REQ_44070, REQ_46380; fatty acid synthase, bacteria type: REQ_30820.
- (3R)-3-Hydroxyoctadecanoyl-[acyl-carrier protein] <=> (2E)-Octadecenoyl-[acp]. (3R)-3-Hydroxyoctadecanoyl-[acyl-carrier protein] <=> (2E)-Octadecenoyl-[acp] + H2O (R07764, EC 2.3.1.-). Catalysed by fatty acid synthase, bacteria type: REQ_30820.
- (2E)-Octadecenoyl-[acp] <=> Octadecanoyl-[acyl-carrier protein]. (2E)-Octadecenoyl-[acp] + NADH + H+ <=> Octadecanoyl-[acyl-carrier protein] + NAD+ (R07765, EC 2.3.1.-). Catalysed by fatty acid synthase, bacteria type: REQ_30820.
- Octanoic acid <=> [Lipoyl-carrier protein E2]-N6-octanoyl-L-lysine. ATP + Octanoic acid + Lipoyl-carrier protein E2 <=> [Lipoyl-carrier protein E2]-N6-octanoyl-L-lysine + AMP + Diphosphate (R12429, EC 6.3.1.20). Catalysed by lipoate---protein ligase: REQ_24330.
- Retinol <=> Retinal. Retinol + NAD+ <=> Retinal + NADH + H+ (R02124, EC 1.1.1.1). Catalysed by alcohol dehydrogenase: REQ_13530; S-(hydroxymethyl)glutathione dehydrogenase / alcohol dehydrogenase: REQ_29010; alcohol dehydrogenase, propanol-preferring: REQ_21890, REQ_27350, REQ_36150, REQ_44160.
- CoA <=> Acyl-carrier protein. CoA + Apo-[acyl-carrier protein] <=> Adenosine 3',5'-bisphosphate + Acyl-carrier protein (R01625, EC 2.7.8.7). Catalysed by holo-[acyl-carrier protein] synthase: acpS (REQ_30810); enterobactin synthetase component D / holo-[acyl-carrier protein] synthase: REQ_19230.
- Acyl-carrier protein <=> Pantetheine 4'-phosphate. Acyl-carrier protein + H2O <=> Pantetheine 4'-phosphate + Apo-[acyl-carrier protein] (R01623, EC 3.1.4.14). Catalysed by [acyl-carrier-protein] phosphodiesterase: REQ_19220.
- Pantetheine 4'-phosphate <=> Dephospho-CoA. Dephospho-CoA + H2O <=> Pantetheine 4'-phosphate + AMP (R03036, EC 3.6.1.9). Catalysed by nucleoside triphosphate diphosphatase: REQ_12570.
- Hexadecanoyl-[acp] <=> Hexadecenoyl-[acyl-carrier protein]. Hexadecanoyl-[acp] + 2 Reduced ferredoxin + Oxygen + 2 H+ <=> Hexadecenoyl-[acyl-carrier protein] + 2 Oxidized ferredoxin + 2 H2O (R08161, EC 1.14.19.2). Catalysed by acyl-[acyl-carrier protein] desaturase: REQ_08730.
- Hexadecanoyl-[acp] <=> Palmitoyl-CoA. Hexadecanoyl-[acp] + CoA <=> Palmitoyl-CoA + Acyl-carrier protein (R10700, EC 2.3.1.-). Catalysed by fatty acid synthase, bacteria type: REQ_30820.
- Acetoacetyl-CoA <=> Acetoacetate. Succinyl-CoA + Acetoacetate <=> Succinate + Acetoacetyl-CoA (R00410, EC 2.8.3.5). Catalysed by 3-oxoacid CoA-transferase subunit A: REQ_10650, scoA (REQ_33550), REQ_44240; 3-oxoacid CoA-transferase subunit B: REQ_10640, scoB (REQ_33540), REQ_44230.
- Acetoacetyl-CoA <=> Acetoacetate. ATP + Acetoacetate + CoA <=> AMP + Diphosphate + Acetoacetyl-CoA (R01357, EC 6.2.1.16). Catalysed by acetoacetyl-CoA synthetase: REQ_35990.
- Acetoacetyl-CoA <=> (S)-3-Hydroxybutanoyl-CoA. (S)-3-Hydroxybutanoyl-CoA + NADP+ <=> Acetoacetyl-CoA + NADPH + H+ (R01976, EC 1.1.1.157). Catalysed by 3-hydroxybutyryl-CoA dehydrogenase: REQ_14250, REQ_38280, REQ_42700.
- (S)-3-Hydroxybutanoyl-CoA <=> (R)-3-Hydroxybutanoyl-CoA (R03276, EC 5.1.2.3). Catalysed by 3-hydroxyacyl-CoA dehydrogenase / enoyl-CoA hydratase / 3-hydroxybutyryl-CoA epimerase: REQ_03780.
- (R)-3-Hydroxybutanoyl-CoA <=> Poly-beta-hydroxybutyrate. n (R)-3-Hydroxybutanoyl-CoA <=> Poly-beta-hydroxybutyrate + n CoA (R04254, EC 2.3.1.304). Catalysed by poly[(R)-3-hydroxyalkanoate] polymerase subunit PhaC: REQ_12750.
- 3-Oxopropanoate <=> beta-Alanine. beta-Alanine + 2-Oxoglutarate <=> 3-Oxopropanoate + L-Glutamate (R00908, EC 2.6.1.19). Catalysed by 4-aminobutyrate aminotransferase / (S)-3-amino-2-methylpropionate transaminase / 5-aminovalerate transaminase: gabT.
- Propanoyl-CoA <=> Propanoyl phosphate. Propanoyl-CoA + Orthophosphate <=> Propanoyl phosphate + CoA (R00921, EC 2.3.1.8). Catalysed by phosphate acetyltransferase: REQ_39190.
- Propanoyl-CoA <=> 2-Methylacetoacetyl-CoA. Propanoyl-CoA + Acetyl-CoA <=> CoA + 2-Methylacetoacetyl-CoA (R00927, EC 2.3.1.16). Catalysed by acetyl-CoA acyltransferase: REQ_07060, REQ_07230, REQ_07320, REQ_14930, REQ_20530, REQ_42640, REQ_43680, REQ_43700.
- Propanoyl-CoA <=> Enzyme N6-(S-propyldihydrolipoyl)lysine. Propanoyl-CoA + Enzyme N6-(dihydrolipoyl)lysine <=> CoA + Enzyme N6-(S-propyldihydrolipoyl)lysine (R10998, EC 2.3.1.168). Catalysed by 2-oxoisovalerate dehydrogenase E2 component (dihydrolipoyl transacylase): REQ_16930.
- 2-Chloro-3-oxoadipate <=> 2,5-Dichloro-4-oxohex-2-enedioate. 2,5-Dichloro-4-oxohex-2-enedioate + 2 NADH + 2 H+ <=> 2-Chloro-3-oxoadipate + Hydrochloric acid + 2 NAD+ (R06848, EC 1.3.1.32). Catalysed by maleylacetate reductase: REQ_45250.
- 2,5-Dichloro-4-oxohex-2-enedioate <=> 2,5-Dichloro-carboxymethylenebut-2-en-4-olide. 2,5-Dichloro-carboxymethylenebut-2-en-4-olide + H2O <=> 2,5-Dichloro-4-oxohex-2-enedioate (R06835, EC 3.1.1.45). Catalysed by carboxymethylenebutenolidase: REQ_02630, REQ_07750, REQ_07900.
- L-Glutamate <=> L-Glutamine. L-Glutamine + H2O <=> L-Glutamate + Ammonia (R00256, EC 3.5.1.2, 6.3.5.5). Catalysed by glutaminase: REQ_20460; carbamoyl-phosphate synthase large subunit: carB; carbamoyl-phosphate synthase small subunit: carA; phosphoribosylformylglycinamidine synthase subunit PurQ / glutaminase: purQ.
- L-Glutamate <=> D-Glutamate (R00260, EC 5.1.1.3). Catalysed by glutamate racemase: REQ_36350.
- 2-Oxoglutarate <=> L-Glutamate. 2 L-Glutamate + NADP+ <=> L-Glutamine + 2-Oxoglutarate + NADPH + H+ (R00114, EC 1.4.1.13). Catalysed by glutamate synthase (NADPH) large chain: gltA1, gltA2; glutamate synthase (NADPH) small chain: gltB1, gltB2.
- L-Glutamate <=> (S)-1-Pyrroline-5-carboxylate. (S)-1-Pyrroline-5-carboxylate + NAD+ + 2 H2O <=> L-Glutamate + NADH + H+ (R00707, EC 1.2.1.88). Catalysed by 1-pyrroline-5-carboxylate dehydrogenase: REQ_14220.
- 2-Oxoglutarate <=> L-Glutamate. L-Glutamate + NAD+ + H2O <=> 2-Oxoglutarate + Ammonia + NADH + H+ (R00243, EC 1.4.1.2). Catalysed by glutamate dehydrogenase: REQ_30320, REQ_41910.
- L-erythro-4-Hydroxyglutamate <=> L-1-Pyrroline-3-hydroxy-5-carboxylate. L-1-Pyrroline-3-hydroxy-5-carboxylate + NAD+ + 2 H2O <=> L-erythro-4-Hydroxyglutamate + NADH + H+ (R04444, EC 1.2.1.88). Catalysed by 1-pyrroline-5-carboxylate dehydrogenase: REQ_14220.
- L-erythro-4-Hydroxyglutamate <=> L-1-Pyrroline-3-hydroxy-5-carboxylate. L-1-Pyrroline-3-hydroxy-5-carboxylate + NADP+ + 2 H2O <=> L-erythro-4-Hydroxyglutamate + NADPH + H+ (R04445, EC 1.2.1.88). Catalysed by 1-pyrroline-5-carboxylate dehydrogenase: REQ_14220.
- L-erythro-4-Hydroxyglutamate <=> L-4-Hydroxyglutamate semialdehyde. L-erythro-4-Hydroxyglutamate + NADH + H+ <=> L-4-Hydroxyglutamate semialdehyde + NAD+ + H2O (R05051, EC 1.2.1.88). Catalysed by 1-pyrroline-5-carboxylate dehydrogenase: REQ_14220.
- Glyoxylate <=> Glycolate. Glycolate + Acceptor <=> Glyoxylate + Reduced acceptor (R00476, EC 1.1.99.14). Catalysed by glycolate dehydrogenase FAD-linked subunit: REQ_16710, REQ_42000.

This pathway is Metabolic pathways - Prescottella equi.
KEGG pathway req01100
